One subsystem of AGORA2 Selenomonas ruminantium L14, a genome-scale metabolic model of Selenomonas ruminantium L14, version 2.01: 13 reactions and 8 genes.

1. DCMP Deaminase, EC 3.5.4.12
   dCMP + H2O + H+ ⇌ dUMP + Ammonium  (cytosol)
   Genes: Selenomonas_ruminantium_L14__.RAST.CDS.512

2. 5-Nucleotidase (dUMP), EC 3.1.3.5, 3.1.3.89
   dUMP + H2O → Deoxyuridine + phosphate  (cytosol)
   Genes: Selenomonas_ruminantium_L14__.RAST.CDS.3280 or Selenomonas_ruminantium_L14__.RAST.CDS.2104

3. Dihydrouracil Dehydrogenase (NADP), EC 1.3.1.2
   5,6-dihydrouracil + NADP+ ⇌ H+ + NADPH + uracil  (cytosol)
   Genes: Selenomonas_ruminantium_L14__.RAST.CDS.336

4. Pyrimidine-Nucleoside Phosphorylase (Uracil), EC 2.4.2.2, 2.4.2.3
   phosphate + Uridine ⇌ alpha-D-Ribose 1-phosphate + uracil  (cytosol)
   Genes: Selenomonas_ruminantium_L14__.RAST.CDS.1656

5. pyrimidine nucleoside phosphorylase cytosine, EC 2.4.2.2
   cytosine + alpha-D-Ribose 1-phosphate ⇌ Cytidine + phosphate  (cytosol)
   Genes: Selenomonas_ruminantium_L14__.RAST.CDS.1656

6. Cytidine Deaminase, EC 3.5.4.5
   Cytidine + H2O + H+ → Ammonium + Uridine  (cytosol)
   Genes: Selenomonas_ruminantium_L14__.RAST.CDS.1657

7. Dihydrothymin Dehydrogenase (NADP), EC 1.3.1.2
   5,6-dihydrothymine + NADP+ ⇌ H+ + NADPH + Thymine  (cytosol)
   Genes: Selenomonas_ruminantium_L14__.RAST.CDS.336

8. DUTP Diphosphatase, EC 3.6.1.-, 3.6.1.23, 3.6.1.9
   dUTP + H2O → dUMP + H+ + Diphosphate  (cytosol)
   Genes: Selenomonas_ruminantium_L14__.RAST.CDS.1316 or Selenomonas_ruminantium_L14__.RAST.CDS.3150

9. 5-Nucleotidase (UMP), EC 3.1.3.5
   H2O + UMP → phosphate + Uridine  (cytosol)
   Genes: Selenomonas_ruminantium_L14__.RAST.CDS.3280

10. 5-Nucleotidase (dCMP), EC 3.1.3.5, 3.1.3.89
   dCMP + H2O → Deoxycytidine + phosphate  (cytosol)
   Genes: Selenomonas_ruminantium_L14__.RAST.CDS.3280

11. Deoxycytidine Deaminase, EC 3.5.4.5
   Deoxycytidine + H2O + H+ → Deoxyuridine + Ammonium  (cytosol)
   Genes: Selenomonas_ruminantium_L14__.RAST.CDS.1657

12. 5-Nucleotidase (CMP), EC 3.1.3.5, 3.1.3.91
   CMP + H2O → Cytidine + phosphate  (cytosol)
   Genes: Selenomonas_ruminantium_L14__.RAST.CDS.3280

13. 5-Nucleotidase (dTMP), EC 3.1.3.35, 3.1.3.5, 3.1.3.89
   dTMP + H2O → phosphate + Thymidine  (cytosol)
   Genes: Selenomonas_ruminantium_L14__.RAST.CDS.3280

Subsystem: Pyrimidine catabolism